fatty acid elongation -- saturated in an organism or community that the file does not name
Subsystem of model_pulcherrima_curado (saranicolesousa/S4WC), a genome-scale metabolic model of an organism or community that the file does not name. It holds 22 reactions and 3 genes.
The model file names no subsystems; reactions are grouped by the subsystem or pathway that their identifiers have in BiGG, VMH, KEGG or MetaCyc, so a group may be only a fragment of its pathway.

1. 3-oxoacyl-[acyl-carrier-protein] reductase (1.1.1.100)
   3-oxo-decanoyl-[acp] + NADPH(4-) + H+ → (R)-3-hydroxy-decanoyl-[acp] + NADP(3-)  (mitochondrion)
   Genes: QBM89762.1 or QBM89899.1

2. 3-oxoacyl-[acyl-carrier-protein] reductase (1.1.1.100)
   3-oxo-dodecanoyl-[acp] + NADPH(4-) → (R)-3-hydroxy-dodecanoyl-[acp] + 2 H+ + NADP(3-)  (cytosol)
   Genes: QBM89762.1 or QBM89899.1

3. 3-oxoacyl-[acyl-carrier-protein] reductase (1.1.1.100)
   3-oxo-hexadecanoyl-[acp] + NADPH(4-) → (R)-3-hydroxy-palmitoyl-[acp] + 3 H+ + NADP(3-)  (cytosol)
   Genes: QBM89762.1 or QBM89899.1

4. 3-oxoacyl-[acyl-carrier-protein] reductase (1.1.1.100)
   3-oxo-stearoyl-[acp] + NADPH(4-) → (R)-3-hydroxy-stearoyl-[acp] + H+ + NADP(3-)  (cytosol)
   Genes: QBM89762.1 or QBM89899.1

5. 3-oxoacyl-[acyl-carrier-protein] reductase (1.1.1.100)
   3-oxo-stearoyl-[acp] + NADPH(4-) → (R)-3-hydroxy-stearoyl-[acp] + H+ + NADP(3-)  (mitochondrion)
   Genes: QBM89762.1 or QBM89899.1

6. 3-oxoacyl-[acyl-carrier-protein] reductase (1.1.1.100)
   3-oxo-tetradecanoyl-[acp] + NADPH(4-) → (R)-3-hydroxy-tetradecanoyl-[acp] + H+ + NADP(3-)  (cytosol)
   Genes: QBM89762.1 or QBM89899.1

7. 3-oxoacyl-[acyl-carrier-protein] reductase (1.1.1.100)
   3-oxo-tetradecanoyl-[acp] + NADPH(4-) → (R)-3-hydroxy-tetradecanoyl-[acp] + H+ + NADP(3-)  (mitochondrion)
   Genes: QBM89762.1 or QBM89899.1

8. 3-oxoacyl-[acyl-carrier-protein] reductase (1.1.1.100)
   3-oxo-hexanoyl-[acp] + NADPH(4-) + H+ → (R)-3-hydroxy-hexanoyl-[acp] + NADP(3-)  (cytosol)
   Genes: QBM89762.1 or QBM89899.1

9. 3-hydroxyacyl-[acyl-carrier-protein] dehydratase (4.2.1.59), EC 2.3.1.86
   (R)-3-hydroxy-hexanoyl-[acp] + 2 H+ → H2O + (2E)-hexenoyl-[acp]  (cytosol)
   Genes: QBM90908.1

10. 3-oxoacyl-[acyl-carrier-protein] reductase (1.1.1.100)
   3-oxo-hexanoyl-[acp] + NADPH(4-) + H+ → (R)-3-hydroxy-hexanoyl-[acp] + NADP(3-)  (mitochondrion)
   Genes: QBM89762.1 or QBM89899.1

11. 3-hydroxyacyl-[acyl-carrier-protein] dehydratase (4.2.1.59), EC 2.3.1.86
   (R)-3-hydroxy-hexanoyl-[acp] + 2 H+ → H2O + (2E)-hexenoyl-[acp]  (mitochondrion)
   Genes: QBM90908.1

12. 3-oxoacyl-[acyl-carrier-protein] reductase (1.1.1.100)
   3-oxo-octanoyl-[acp] + NADPH(4-) + H+ → (R)-3-hydroxy-octanoyl-[acp] + NADP(3-)  (cytosol)
   Genes: QBM89762.1 or QBM89899.1

13. 3-hydroxyacyl-[acyl-carrier-protein] dehydratase (4.2.1.59), EC 2.3.1.86
   (R)-3-hydroxy-octanoyl-[acp] + 2 H+ → H2O + (2E)-octenoyl-[acp]  (cytosol)
   Genes: QBM90908.1

14. 3-oxoacyl-[acyl-carrier-protein] reductase (1.1.1.100)
   3-oxo-octanoyl-[acp] + NADPH(4-) + H+ → (R)-3-hydroxy-octanoyl-[acp] + NADP(3-)  (mitochondrion)
   Genes: QBM89762.1 or QBM89899.1

15. 3-hydroxyacyl-[acyl-carrier-protein] dehydratase (4.2.1.59), EC 2.3.1.86
   (R)-3-hydroxy-octanoyl-[acp] + 2 H+ → H2O + (2E)-octenoyl-[acp]  (mitochondrion)
   Genes: QBM90908.1

16. 3-hydroxyacyl-[acyl-carrier-protein] dehydratase (4.2.1.59), EC 2.3.1.86
   (R)-3-hydroxy-butanoyl-[acp] + 2 H+ → (2E)-butenoyl-[acp] + H2O  (cytosol)
   Genes: QBM90908.1

17. 3-hydroxyacyl-[acyl-carrier-protein] dehydratase (4.2.1.59), EC 2.3.1.86
   (R)-3-hydroxy-butanoyl-[acp] + 2 H+ → (2E)-butenoyl-[acp] + H2O  (mitochondrion)
   Genes: QBM90908.1

18. 3-hydroxyacyl-[acyl-carrier-protein] dehydratase (4.2.1.59), EC 2.3.1.86
   3-hydroxyglutarate-methylester-[acp] → (2E)-glutarate-methylester-[acp] + H2O  (cytosol)
   Genes: QBM90908.1

19. 3-hydroxyacyl-[acyl-carrier-protein] dehydratase (4.2.1.59), EC 2.3.1.86
   3-hydroxypimelate-methylester-[acp] → (2E)-pimelate-methylester-[acp] + H2O  (cytosol)
   Genes: QBM90908.1

20. 3-oxoacyl-[acyl-carrier-protein] reductase (1.1.1.100)
   3-oxo-dodecanoyl-[acp] + NADPH(4-) → (R)-3-hydroxy-dodecanoyl-[acp] + 2 H+ + NADP(3-)  (mitochondrion)
   Genes: QBM89762.1 or QBM89899.1

21. 3-oxoacyl-[acyl-carrier-protein] reductase (1.1.1.100)_0_0_1_0_0_0_0_1_0_0_0_0_1_0_0_0_0_1_0_0_0_0_1_0_0
   3-oxo-hexadecanoyl-[acp] + NADPH(4-) → (R)-3-hydroxy-palmitoyl-[acp] + 3 H+ + NADP(3-)  (mitochondrion)
   Genes: QBM89762.1 or QBM89899.1

22. 3-oxoacyl-[acyl-carrier-protein] reductase (1.1.1.100)_0_0_0_0_1_0_0_0_0_1_0_0_0_0_1_0_0_0_0_1_0_0_0_0_1
   3-oxo-decanoyl-[acp] + NADPH(4-) + H+ → (R)-3-hydroxy-decanoyl-[acp] + NADP(3-)  (cytosol)
   Genes: QBM89762.1 or QBM89899.1